One subsystem of AGORA 1.03 Acinetobacter radioresistens NIPH 2130, a genome-scale metabolic model of Acinetobacter radioresistens NIPH 2130: 5 reactions and 4 genes.

reaction | equation | compartment | EC | gene rule | PMID
nitric oxide dioxygenase | NADH + 2 Nitric oxide + 2 O2 => H+ + NAD+ + 2 Nitrate | cytosol | 1.14.12.17 | g.31202.CDS.2459 | -
Nitrate reductase (Menaquinol-8) | 2 H+ [cytosol] + Menaquinol 8 [cytosol] + Nitrate [cytosol] => H2O [cytosol] + 2 H+ [extracellular space] + Menaquinone 8 [cytosol] + Nitrite [cytosol] | several | - | g.31202.CDS.229 or g.31202.CDS.632 | -
nitrate reductase NADH | H+ + NADH + Nitrate => H2O + NAD+ + Nitrite | cytosol | - | 1217674.3.peg.128 | -
nitrate reductase NADPH | H+ + NADPH + Nitrate => H2O + NADP+ + Nitrite | cytosol | - | 1217674.3.peg.128 | -
nitric oxide dioxygenase | NADPH + 2 Nitric oxide + 2 O2 => H+ + NADP+ + 2 Nitrate | cytosol | 1.14.12.17 | g.31202.CDS.2459 | -

Genes: g.31202.CDS.229, g.31202.CDS.632, g.31202.CDS.2459, 1217674.3.peg.128

Subsystem: Nitrogen metabolism